Carbon fixation in photosynthetic organisms in an organism or community that the file does not name
Subsystem of Arthrobacter_CORRECTED (javiersolerasanchez/TFG_MicrobialCommunity), a genome-scale metabolic model of an organism or community that the file does not name. It holds 5 reactions and 3 genes.
The model file names no subsystems; reactions are grouped by the subsystem or pathway that their identifiers have in BiGG, VMH, KEGG or MetaCyc, so a group may be only a fragment of its pathway.

reaction | equation | compartment | EC | gene rule | PMID
rxn00785_c0: D-Fructose 6-phosphate:D-glyceraldehyde-3-phosphate glycolaldehyde | D-fructose-6-phosphate + Glyceraldehyde3-phosphate ⇌ D-Xylulose5-phosphate + D-Erythrose4-phosphate | cytosol_0 | 2.2.1.1 | kb|g.684.peg.1538 | -
rxn00548_c0: D-Fructose-6-phosphate D-erythrose-4-phosphate-lyase | Phosphate + H+ + D-fructose-6-phosphate ⇌ H2O + Acetylphosphate + D-Erythrose4-phosphate | cytosol_0 | 4.1.2.22 | kb|g.684.peg.739 | -
rxn01334_c0: Sedoheptulose 1,7-bisphosphate D-glyceraldehyde-3-phosphate-lyase | Sedoheptulose 1,7-bisphosphate ⇌ Glycerone-phosphate + D-Erythrose4-phosphate | cytosol_0 | 4.1.2.-, 4.1.2.13 | kb|g.684.peg.4259 | -
rxn01345: Reaction Added from: gene association: original name:Sedoheptulose 1,7-bisphosphate 1-phosphohydrolase added from:Arthrobacter_aurescens_TC1_SEED_model | H2O + Sedoheptulose 1,7-bisphosphate ⇌ Phosphate + H+ + Sedoheptulose7-phosphate | cytosol_0 | 3.1.3.11, 3.1.3.37 | - | -
rxn00018: Reaction Added from: gene association: original name:D-Ribulose 1,5-bisphosphate carboxy-lyase (dimerizing) added from:Arthrobacter_aurescens_TC1_SEED_model | 2 H+ [cytosol_0] + 2 3-Phosphoglycerate [cytosol_0] → H2O [cytosol_0] + CO2 [cytosol_0] + D-Ribulose 1,5-bisphosphate [cytosol] | several | 4.1.1.39 | - | -